AGORA2 Streptococcus mutans UA159: Valine, leucine, and isoleucine metabolism
Organism: Streptococcus mutans UA159
26 reactions and 23 genes.

1. (R)-2,3-Dihydroxy-3-methylpentanoate:NADP+ oxidoreductase (23DHMPO), EC 1.1.1.86
   (R)-2,3-Dihydroxy-3-methylpentanoate + Nicotinamide adenine dinucleotide phosphate <=> (R)-3-Hydroxy-3-methyl-2-oxopentanoate + proton + Nicotinamide adenine dinucleotide phosphate - reduced  (cytosol)
   Genes: (SMU_233 or NP_720698.1) or (NP_720698.1 or SMU_233)
   MetaNetX MNXR83171

2. (S)-2-Aceto-2-hydroxybutanoate isomerase (2AHBUTI), EC 1.1.1.86, 5.4.99.3
   (S)-2-Aceto-2-hydroxybutanoate <=> (R)-3-Hydroxy-3-methyl-2-oxopentanoate  (cytosol)
   Genes: (SMU_233 or NP_720698.1) or (SMU_233 or NP_720698.1)
   MetaNetX MNXR76597

3. acyl-CoA dehydrogenase (Isobutiryl-CoA) (ACOADH2), EC 1.3.8.1
   2 isobutyryl-CoA(4-) + O2 => 2 2-Methylprop-2-enoyl-CoA + 2 Water  (cytosol)
   Genes: SMU_962
   MetaNetX MNXR428

4. dihydroxy-acid dehydratase (2,3-dihydroxy-3-methylbutanoate) (DHAD1), EC 4.2.1.9
   (R)-2,3-Dihydroxy-3-methylbutanoate => 3-methyl-2-oxobutanoate + Water  (cytosol)
   Genes: NP_722414.1 or SMU_2128
   MetaNetX MNXR68691

5. 3-methyl-2-oxobutanoate synthase (3MOBS), EC 2.3.3.13, 4.1.3.12
   3-Carboxy-3-hydroxy-4-methylpentanoate + Coenzyme A + proton <=> 3-methyl-2-oxobutanoate + Acetyl-CoA + Water  (cytosol)
   Genes: SMU_1384 or NP_721745.1
   MetaNetX MNXR3135

6. Valine Transaminase (VALTA), EC 2.6.1.42, 2.6.1.6
   2-Oxoglutarate + L-valine <=> 3-methyl-2-oxobutanoate + L-glutamate  (cytosol)
   Genes: SMU_1203 or NP_721583.1
   KEGG R01214; MetaNetX MNXR96230

7. Isoleucine Transaminase (ILETA), EC 2.6.1.42
   2-Oxoglutarate + L-isoleucine <=> 3-methyl-2-oxopentanoate + L-glutamate  (cytosol)
   Genes: SMU_1203 or NP_721583.1
   Rhea 24804; KEGG R02199; MetaNetX MNXR96228

8. 2-oxoisovalerate dehydrogenase (acylating; 3-methyl-2-oxopentanoate) (OIVD3), EC 1.2.1.25
   3-methyl-2-oxopentanoate + Coenzyme A + Nicotinamide adenine dinucleotide => 2-methylbutanoyl-CoA(4-) + Carbon dioxide + Nicotinamide adenine dinucleotide - reduced  (cytosol)
   MetaNetX MNXR79602

9. (S)-2-methylbutanoyl-CoA:oxygen 2,3-oxidoreductase (ACOAD20), EC 1.3.8.1
   2 2-methylbutanoyl-CoA(4-) + O2 => 2 2-methylcrotonoyl-CoA(4-) + 2 Water  (cytosol)
   Genes: SMU_962
   MetaNetX MNXR79601

10. Leucine Transaminase (LEUTA), EC 2.6.1.42, 2.6.1.6, 2.6.1.67
   2-Oxoglutarate + L-leucine <=> 4-methyl-2-oxopentanoate + L-glutamate  (cytosol)
   Genes: SMU_1203 or NP_721583.1
   Rhea 18324; KEGG R01090; MetaNetX MNXR96229

11. 2-oxoisovalerate dehydrogenase (acylating; 4-methyl-2-oxopentaoate) (OIVD1r), EC 1.2.1.25
   4-methyl-2-oxopentanoate + Coenzyme A + Nicotinamide adenine dinucleotide <=> Carbon dioxide + Isovaleryl-CoA + Nicotinamide adenine dinucleotide - reduced  (cytosol)
   MetaNetX MNXR3955

12. Dihydroxy-acid dehydratase (2,3-dihydroxy-3-methylpentanoate) (DHAD2), EC 4.2.1.9
   (R)-2,3-Dihydroxy-3-methylpentanoate => 3-methyl-2-oxopentanoate + Water  (cytosol)
   Genes: SMU_2128 or NP_722414.1
   MetaNetX MNXR79704

13. (2R,3S)-3-methylmalate:NAD+ oxidoreductase (IPMD2)
   D-erythro-3-Methylmalate + Nicotinamide adenine dinucleotide => 2-Oxobutanoate + Carbon dioxide + Nicotinamide adenine dinucleotide - reduced  (cytosol)
   Genes: SMU_1383 or NP_721744.1

14. (S)-2-Aceto-2-hydroxybutanoate pyruvate-lyase (carboxylating) (ACHBPL), EC 2.2.1.6
   2-Oxobutanoate + Hydroxy ethyl Thiamin diphosphate <=> (S)-2-Aceto-2-hydroxybutanoate + Thiamine diphosphate  (cytosol)
   Genes: ((SMU_232 or NP_720697.1) and SMU_231) or NP_721805.1
   MetaNetX MNXR79679

15. pyruvatethiamin diphosphate acetaldehydetransferase (ACLS_a), EC 2.2.1.6
   proton + Pyruvate + Thiamine diphosphate => Carbon dioxide + Hydroxy ethyl Thiamin diphosphate  (cytosol)
   Genes: (SMU_231 and (SMU_232 or NP_720697.1)) or SMU_1452 or (SMU_1423 and SMU_1422) or NP_721805.1
   MetaNetX MNXR73600

16. 2-Acetolactate pyruvate-lyase (carboxylating) (ACLS_b), EC 2.2.1.6
   (S)-2-Acetolactate + Thiamine diphosphate <=> Hydroxy ethyl Thiamin diphosphate + Pyruvate  (cytosol)
   Genes: ((NP_720697.1 or SMU_232) and SMU_231) or SMU_1452 or NP_721805.1
   MetaNetX MNXR70454

17. acetolactate synthase (ACLS), EC 2.2.1.6
   proton + 2 Pyruvate => (S)-2-Acetolactate + Carbon dioxide  (cytosol)
   Genes: NP_721805.1
   MetaNetX MNXR68259

18. (S)-2-Acetolactate isomerase (ALACI), EC 5.4.99.3, 1.1.1.86
   (S)-2-Acetolactate <=> 2-Oxo-3-hydroxyisovalerate  (cytosol)
   Genes: NP_720698.1 or SMU_233
   MetaNetX MNXR74397

19. ketol-acid reductoisomerase (2,3-dihydroxy-3-methylbutanoate) (KARA3), EC 1.1.1.86
   (R)-2,3-Dihydroxy-3-methylbutanoate + Nicotinamide adenine dinucleotide phosphate <=> 2-Oxo-3-hydroxyisovalerate + proton + Nicotinamide adenine dinucleotide phosphate - reduced  (cytosol)
   Genes: (NP_720698.1 or SMU_233) or (NP_720698.1 or SMU_233)
   MetaNetX MNXR74267

20. ketol-acid reductoisomerase (2,3-dihydroxy-3-methylbutanoate) (KARA1), EC 1.1.1.86
   (R)-2,3-Dihydroxy-3-methylbutanoate + Nicotinamide adenine dinucleotide phosphate <=> (S)-2-Acetolactate + proton + Nicotinamide adenine dinucleotide phosphate - reduced  (cytosol)
   Genes: (NP_720698.1 or SMU_233) or (NP_720698.1 or SMU_233)
   MetaNetX MNXR69294

21. Lipoamide synthase (LPAMS), EC 1.2.4.1
   S-Acetyldihydrolipoamide + Thiamine diphosphate => Hydroxy ethyl Thiamin diphosphate + lipoamide  (cytosol)
   Genes: SMU_1422 and SMU_1423
   MetaNetX MNXR79609

22. 3-isopropylmalate dehydrogenase (EC 1.1.1.85) (IPMDr)
   3-Carboxy-2-hydroxy-4-methylpentanoate + Nicotinamide adenine dinucleotide <=> 3-Carboxy-4-methyl-2-oxopentanoate + proton + Nicotinamide adenine dinucleotide - reduced  (cytosol)
   Genes: (SMU_1383 or NP_721744.1) or (SMU_1383 or NP_721744.1)
   MetaNetX MNXR3132

23. 2-Oxo-4-methyl-3-carboxypentanoate decarboxylation (OMCDC), EC 1.1.1.85
   3-Carboxy-4-methyl-2-oxopentanoate + proton => 4-methyl-2-oxopentanoate + Carbon dioxide  (cytosol)
   Genes: NP_721744.1 or SMU_1383
   MetaNetX MNXR3962

24. 3-isopropylmalate dehydratase (IPPMIa), EC 4.2.1.33
   3-Carboxy-2-hydroxy-4-methylpentanoate <=> 2-Isopropylmaleate + Water  (cytosol)
   Genes: (NP_721742.1 or SMU_1381) or (SMU_1382 or NP_721743.1) or ((SMU_1381 or NP_721742.1) and (NP_721743.1 or SMU_1382))
   MetaNetX MNXR3134

25. 2-isopropylmalate hydratase (IPPMIb), EC 4.2.1.33
   2-Isopropylmaleate + Water <=> 3-Carboxy-3-hydroxy-4-methylpentanoate  (cytosol)
   Genes: (SMU_1381 or NP_721742.1) or (NP_721743.1 or SMU_1382) or ((NP_721743.1 or SMU_1382) and (SMU_1381 or NP_721742.1))
   MetaNetX MNXR3133

26. (2R,3S)-2-methylmalyl-CoA hydro-lyase (2-methylfumaryl-CoA-forming) (MMCOAHL)
   L-erythro-3-Methylmalyl-CoA <=> Water + proton + Mesaconyl-CoA  (cytosol)
   Genes: NP_722073.1

Genes: SMU_233, NP_720698.1, SMU_1384, NP_721745.1, SMU_232, NP_720697.1, SMU_231, NP_721805.1, SMU_1452, SMU_1423, SMU_1422, SMU_962, NP_722414.1, SMU_2128, SMU_1203, NP_721583.1, SMU_1383, NP_721744.1, NP_721742.1, SMU_1381, SMU_1382, NP_721743.1, NP_722073.1